One subsystem of S. cerevisiae genome-scale model (bheavner/yeast_models), a genome-scale metabolic model of Saccharomyces cerevisiae: 10 reactions.

- glutamate + oxaloacetate ⇌ 2-oxoglutarate + L-aspartate in the mitochondrion. Aspartate aminotransferase, mitochondrial (EC 2.6.1.1), no gene assigned.
- glutamate + pyruvate ⇌ 2-oxoglutarate + L-alanine in the mitochondrion. Probable alanine aminotransferase, mitochondrial (EC 2.6.1.2), no gene assigned.
- CoA + O-acetylcarnitine → acetyl-CoA + carnitinium in the mitochondrion. Putative mitochondrial carnitine O-acetyltransferase (EC 2.3.1.7), no gene assigned.
- acetyl-CoA + carnitinium → CoA + O-acetylcarnitine in the cytoplasm. Carnitine O-acetyltransferase, mitochondrial (EC 2.3.1.7), no gene assigned.
- homocysteine + S-adenosyl-L-methionine → L-methionine + S-adenosyl-L-homocysteine in the cytoplasm. Homocysteine S-methyltransferase 1 (EC 2.1.1.10), no gene assigned.
- homocysteine + S-adenosyl-L-methionine → L-methionine + S-adenosyl-L-homocysteine in the cytoplasm. Homocysteine S-methyltransferase 2 (EC 2.1.1.10), no gene assigned.
- L-glutamate + oxaloacetate ⇌ 2-oxoglutarate + L-aspartate in the cytoplasm. Aspartate aminotransferase, cytoplasmic (EC 2.6.1.1), no gene assigned.
- ATP + L-aspartate + L-glutamine → AMP + L-asparagine + L-glutamate + diphosphate in the cytoplasm. Asparagine synthetase [glutamine-hydrolyzing] 1 (EC 6.3.5.4), no gene assigned.
- L-glutamate + pyruvate ⇌ 2-oxoglutarate + L-alanine in the cytoplasm. Probable alanine aminotransferase (EC 2.6.1.2), no gene assigned.
- ATP + L-aspartate + L-glutamine → AMP + L-asparagine + L-glutamate + diphosphate in the cytoplasm. Asparagine synthetase [glutamine-hydrolyzing] 2 (EC 6.3.5.4), no gene assigned.

Subsystem: Alanine and aspartate metabolism